ecModel_batch (SysBioChalmers/EnzymeConstrained_humanModels): C5-branched dibasic acid metabolism
Organism: Homo sapiens
24 reactions and 3 genes.

- CoA + GTP + itaconate -> pmet_HMR_8662 in the mitochondria. (arm), encoded by (SUCLG1 and SUCLG2) or (SUCLA2 and SUCLG1).
- pmet_HMR_8662 [mitochondria] + 1.6947e-05 prot_P53597 [extracellular] + 1.6947e-05 prot_Q96I99 [extracellular] -> GDP [mitochondria] + itaconyl-CoA [mitochondria] + Pi [mitochondria]. (No1), encoded by SUCLG1 and SUCLG2.
- ADP + itaconyl-CoA + Pi -> pmet_HMR_8663 in the mitochondria. (arm), encoded by (SUCLG1 and SUCLG2) or (SUCLA2 and SUCLG1).
- 1.6947e-05 prot_P53597 [extracellular] + 1.6947e-05 prot_Q96I99 [extracellular] + pmet_HMR_8663 [mitochondria] -> ATP [mitochondria] + CoA [mitochondria] + itaconate [mitochondria]. (No1), encoded by SUCLG1 and SUCLG2.
- ATP + CoA + itaconate -> pmet_HMR_8663_REV in the mitochondria. (reversible) (arm), encoded by (SUCLG1 and SUCLG2) or (SUCLA2 and SUCLG1).
- 1.6947e-05 prot_P53597 [extracellular] + 1.6947e-05 prot_Q96I99 [extracellular] + pmet_HMR_8663_REV [mitochondria] -> ADP [mitochondria] + itaconyl-CoA [mitochondria] + Pi [mitochondria]. (reversible) (No1), encoded by SUCLG1 and SUCLG2.
- GDP + itaconyl-CoA + Pi -> pmet_HMR_8662_REV in the mitochondria. (reversible) (arm), encoded by (SUCLG1 and SUCLG2) or (SUCLA2 and SUCLG1).
- 1.6947e-05 prot_P53597 [extracellular] + 1.6947e-05 prot_Q96I99 [extracellular] + pmet_HMR_8662_REV [mitochondria] -> CoA [mitochondria] + GTP [mitochondria] + itaconate [mitochondria]. (reversible) (No1), encoded by SUCLG1 and SUCLG2.
- 9.9206e-07 prot_P53597 [extracellular] + 9.9206e-07 prot_Q9P2R7 [extracellular] + pmet_HMR_8662_REV [mitochondria] -> CoA [mitochondria] + GTP [mitochondria] + itaconate [mitochondria]. (reversible) (No2), encoded by SUCLA2 and SUCLG1.
- 4.7241e-06 prot_P53597 [extracellular] + 4.7241e-06 prot_Q9P2R7 [extracellular] + pmet_HMR_8663_REV [mitochondria] -> ADP [mitochondria] + itaconyl-CoA [mitochondria] + Pi [mitochondria]. (reversible) (No2), encoded by SUCLA2 and SUCLG1.
- 1.2626e-05 prot_P53597 [extracellular] + 1.2626e-05 prot_Q9P2R7 [extracellular] + pmet_HMR_8663 [mitochondria] -> ATP [mitochondria] + CoA [mitochondria] + itaconate [mitochondria]. (No2), encoded by SUCLA2 and SUCLG1.
- pmet_HMR_8662 [mitochondria] + 6.8927e-06 prot_P53597 [extracellular] + 6.8927e-06 prot_Q9P2R7 [extracellular] -> GDP [mitochondria] + itaconyl-CoA [mitochondria] + Pi [mitochondria]. (No2), encoded by SUCLA2 and SUCLG1.
- ADP + mesaconyl-CoA + Pi -> pmet_HMR_8667 in the mitochondria. (arm), encoded by (SUCLG1 and SUCLG2) or (SUCLA2 and SUCLG1).
- 1.6947e-05 prot_P53597 [extracellular] + 1.6947e-05 prot_Q96I99 [extracellular] + pmet_HMR_8667 [mitochondria] -> ATP [mitochondria] + CoA [mitochondria] + mesaconate [mitochondria]. (No1), encoded by SUCLG1 and SUCLG2.
- CoA + GTP + mesaconate -> pmet_HMR_8668 in the mitochondria. (arm), encoded by (SUCLG1 and SUCLG2) or (SUCLA2 and SUCLG1).
- 1.6947e-05 prot_P53597 [extracellular] + 1.6947e-05 prot_Q96I99 [extracellular] + pmet_HMR_8668 [mitochondria] -> GDP [mitochondria] + mesaconyl-CoA [mitochondria] + Pi [mitochondria]. (No1), encoded by SUCLG1 and SUCLG2.
- GDP + mesaconyl-CoA + Pi -> pmet_HMR_8668_REV in the mitochondria. (reversible) (arm), encoded by (SUCLG1 and SUCLG2) or (SUCLA2 and SUCLG1).
- 1.6947e-05 prot_P53597 [extracellular] + 1.6947e-05 prot_Q96I99 [extracellular] + pmet_HMR_8668_REV [mitochondria] -> CoA [mitochondria] + GTP [mitochondria] + mesaconate [mitochondria]. (reversible) (No1), encoded by SUCLG1 and SUCLG2.
- ATP + CoA + mesaconate -> pmet_HMR_8667_REV in the mitochondria. (reversible) (arm), encoded by (SUCLG1 and SUCLG2) or (SUCLA2 and SUCLG1).
- 1.6947e-05 prot_P53597 [extracellular] + 1.6947e-05 prot_Q96I99 [extracellular] + pmet_HMR_8667_REV [mitochondria] -> ADP [mitochondria] + mesaconyl-CoA [mitochondria] + Pi [mitochondria]. (reversible) (No1), encoded by SUCLG1 and SUCLG2.
- 4.7241e-06 prot_P53597 [extracellular] + 4.7241e-06 prot_Q9P2R7 [extracellular] + pmet_HMR_8667_REV [mitochondria] -> ADP [mitochondria] + mesaconyl-CoA [mitochondria] + Pi [mitochondria]. (reversible) (No2), encoded by SUCLA2 and SUCLG1.
- 9.9206e-07 prot_P53597 [extracellular] + 9.9206e-07 prot_Q9P2R7 [extracellular] + pmet_HMR_8668_REV [mitochondria] -> CoA [mitochondria] + GTP [mitochondria] + mesaconate [mitochondria]. (reversible) (No2), encoded by SUCLA2 and SUCLG1.
- 6.8927e-06 prot_P53597 [extracellular] + 6.8927e-06 prot_Q9P2R7 [extracellular] + pmet_HMR_8668 [mitochondria] -> GDP [mitochondria] + mesaconyl-CoA [mitochondria] + Pi [mitochondria]. (No2), encoded by SUCLA2 and SUCLG1.
- 1.2626e-05 prot_P53597 [extracellular] + 1.2626e-05 prot_Q9P2R7 [extracellular] + pmet_HMR_8667 [mitochondria] -> ATP [mitochondria] + CoA [mitochondria] + mesaconate [mitochondria]. (No2), encoded by SUCLA2 and SUCLG1.